Cofactor and Prosthetic Group Biosynthesis in Deinococcus peraridilitoris DSM 19664
Subsystem of KBase model GCF_000317835.1, a genome-scale metabolic model of Deinococcus peraridilitoris DSM 19664. It holds 4 reactions and 5 genes.
The model file names no subsystems; reactions are grouped by the subsystem or pathway that their identifiers have in BiGG, VMH, KEGG or MetaCyc, so a group may be only a fragment of its pathway.

1. 2C-methyl-D-erythritol 2,4 cyclodiphosphate dehydratase (rxn05293_c0)
   NADH + H+ + 2-C-methyl-D-erythritol2-4-cyclodiphosphate => H2O + NAD + 1-Hydroxy-2-methyl-2-butenyl 4-diphosphate  (cytosol)
   Genes: DEIPE_RS16405

2. thiazole phosphate synthesis (rxn09310_c0)
   ATP + L-Tyrosine + L-Cysteine + 1-deoxy-D-xylulose5-phosphate => H2O + CO2 + PPi + AMP + L-Alanine + 2 H+ + 4-Methyl-5--2-phosphoethyl-thiazole + 4-Hydroxy-benzylalcohol  (cytosol)
   Genes: DEIPE_RS14245 and DEIPE_RS19250 and DEIPE_RS01010

3. Cobalt-precorrin-2 C(20)-methyltransferase (rxn04046_c0), EC 2.1.1.151
   S-Adenosyl-L-methionine + 2 H+ + Cobalt-precorrin 2 <=> S-Adenosyl-homocysteine + Cobalt-precorrin 3  (cytosol)
   Genes: DEIPE_RS11260

4. S-adenosylmethione:2-demethylmenaquinone methyltransferase (rxn10094_c0)
   S-Adenosyl-L-methionine + 2-Demethylmenaquinone 8 => S-Adenosyl-homocysteine + H+ + Menaquinone 8  (cytosol)

Genes: DEIPE_RS16405, DEIPE_RS14245, DEIPE_RS19250, DEIPE_RS01010, DEIPE_RS11260